Result_T_maritima_iTZ479 (ankueken/SCC): Riboflavin Metabolism
Organism: Thermotoga maritima MSB8
9 reactions and 5 genes.

reaction | equation | compartment | EC | gene rule | PMID
DB4PS: 3,4-Dihydroxy-2-butanone-4-phosphate synthase | D-Ribulose 5-phosphate -> 3,4-dihydroxy-2-butanone 4-phosphate + Formate + H+ | cytosol | 4.1.99.12 | TM_1826 | -
RBFSa: riboflavin synthase | 4-(1-D-Ribitylamino)-5-aminouracil + 3,4-dihydroxy-2-butanone 4-phosphate -> 6,7-Dimethyl-8-(1-D-ribityl)lumazine + 2 H2O + Phosphate | cytosol | 2.5.1.78, 2.5.1.9 | TM_1827 and TM_1825 | -
RBFSb: riboflavin synthase | 2 6,7-Dimethyl-8-(1-D-ribityl)lumazine -> 4-(1-D-Ribitylamino)-5-aminouracil + Riboflavin | cytosol | 2.5.1.9 | TM_1827 and TM_1825 | -
RBFK: riboflavin kinase | ATP + Riboflavin -> ADP + FMN + H+ | cytosol | 2.7.1.26 | TM_0857 | -
FMNAT: FMN adenylyltransferase | ATP + FMN + H+ -> FAD + Diphosphate | cytosol | 2.7.7.2 | TM_0857 | -
GTPCII: GTP cyclohydrolase II | GTP + 3 H2O -> 2,5-Diamino-6-hydroxy-4-(5'-phosphoribosylamino)-pyrimidine + Formate + 2 H+ + Diphosphate | cytosol | - | TM_1826 | -
DHPPDA: diaminohydroxyphosphoribosylaminopyrimidine deaminase | 2,5-Diamino-6-hydroxy-4-(5'-phosphoribosylamino)-pyrimidine + H+ + H2O -> 5-Amino-6-(5'-phosphoribosylamino)uracil + Ammonium | cytosol | - | TM_1828 | -
APRAUR: 5-amino-6-(5-phosphoribosylamino)uracil reductase | 5-Amino-6-(5'-phosphoribosylamino)uracil + H+ + NADPH -> 5-Amino-6-(5'-phosphoribitylamino)uracil + NADP+ | cytosol | 1.1.1.193 | TM_1828 | -
PMDPHT: pyrimidine phosphatase | 5-Amino-6-(5'-phosphoribitylamino)uracil + H2O -> 4-(1-D-Ribitylamino)-5-aminouracil + Phosphate | cytosol | 3.1.3.-, 3.1.3.104 | - | -

Genes: TM_1828, TM_1826, TM_0857, TM_1827, TM_1825